Pathway: Metabolic pathways - Haemophilus parahaemolyticus (part 4 of 6)
KEGG pathway hpaa01100
Organism: Haemophilus parahaemolyticus (Prokaryotes > Bacteria > other Gammaproteobacteria > Haemophilus)
The steps and any description are KEGG's general ones. This genome's genes are matched to them by orthology.

C5 isoprenoid biosynthesis, non-mevalonate pathway (module M00096, partly present):
Step 6: 2-C-Methyl-D-erythritol 2,4-cyclodiphosphate <=> 1-Hydroxy-2-methyl-2-butenyl 4-diphosphate. 2-C-Methyl-D-erythritol 2,4-cyclodiphosphate + 2 Reduced ferredoxin <=> 1-Hydroxy-2-methyl-2-butenyl 4-diphosphate + H2O + 2 Oxidized ferredoxin (R08689, EC 1.17.7.1). Catalysed by (E)-4-hydroxy-3-methylbut-2-enyl-diphosphate synthase: ispG (E5Q53_08110). Alternatively: 1-Hydroxy-2-methyl-2-butenyl 4-diphosphate + H2O + Oxidized flavodoxin <=> 2-C-Methyl-D-erythritol 2,4-cyclodiphosphate + Reduced flavodoxin (R10859, EC 1.17.7.3). Catalysed by (E)-4-hydroxy-3-methylbut-2-enyl-diphosphate synthase: ispG.
Step 7: 1-Hydroxy-2-methyl-2-butenyl 4-diphosphate <=> Isopentenyl diphosphate. 1-Hydroxy-2-methyl-2-butenyl 4-diphosphate + 2 Reduced ferredoxin + 2 H+ <=> Isopentenyl diphosphate + 2 Oxidized ferredoxin + H2O (R05884, EC 1.17.7.4). Catalysed by 4-hydroxy-3-methylbut-2-en-1-yl diphosphate reductase: ispH (E5Q53_06270).
Step 8: Isopentenyl diphosphate <=> Dimethylallyl diphosphate. Reaction R01123. No gene is listed for this step.

Pyrimidine deoxyribonucleotide biosynthesis, UDP => dTTP (module M00938, partly present):
Step 1: UDP <=> dUDP. Reaction R02018 (E5Q53_02460), as in step 7 of module M00053.
Step 2: dUDP <=> dUTP. Reaction R02331 (E5Q53_07995), as in step 8 of module M00053.
Step 3: dUTP <=> dUMP. dUTP + H2O <=> dUMP + Diphosphate (R02100, EC 3.6.1.23). Catalysed by dUTP diphosphatase: E5Q53_06980.
Step 4: dUMP <=> dTMP. dUMP + 5,10-Methylenetetrahydrofolate <=> Dihydrofolate + dTMP (R02101, EC 2.1.1.45). Catalysed by thymidylate synthase: E5Q53_08410.
Step 5: dTMP <=> dTDP. ATP + dTMP <=> ADP + dTDP (R02094, EC 2.7.4.9). Catalysed by dTMP kinase: E5Q53_06305.
Step 6: dTDP <=> dTTP. ATP + dTDP <=> ADP + dTTP (R02093, EC 2.7.4.6). Catalysed by nucleoside-diphosphate kinase: E5Q53_07995.

Formaldehyde assimilation, serine pathway (module M00346, partly present):
Step 1: Glycine <=> L-Serine. 5,10-Methylenetetrahydrofolate + Glycine + H2O <=> Tetrahydrofolate + L-Serine (R00945, EC 2.1.2.1). Catalysed by glycine hydroxymethyltransferase: E5Q53_08235.
Step 2: L-Serine <=> Hydroxypyruvate. Reaction R00588. No gene is listed for this step.
Step 3: Hydroxypyruvate <=> D-Glycerate. D-Glycerate + NAD+ <=> Hydroxypyruvate + NADH + H+ (R01388, EC 1.1.1.29). Catalysed by glycerate dehydrogenase: E5Q53_03735.
Step 4: D-Glycerate <=> 2-Phospho-D-glycerate. Reaction R08572. No gene is listed for this step.
Step 5: 2-Phospho-D-glycerate <=> Phosphoenolpyruvate. Reaction R00658 (eno), as in step 2 of module M00003.
Step 6: Phosphoenolpyruvate <=> Oxaloacetate. Orthophosphate + Oxaloacetate <=> H2O + Phosphoenolpyruvate + CO2 (R00345, EC 4.1.1.31). Catalysed by phosphoenolpyruvate carboxylase: E5Q53_02440.
Step 7: Oxaloacetate <=> (S)-Malate. Reaction R00342 (mdh), as in step 7 of module M00011.
Step 8: (S)-Malate <=> L-Malyl-CoA. Reaction R01256. No gene is listed for this step.
Step 9: L-Malyl-CoA <=> Glyoxylate. Reaction R00473. No gene is listed for this step.
Step 10: Glyoxylate <=> Glycine. Reaction R00588. No gene is listed for this step.

Denitrification, nitrate => nitrogen (module M00529, partly present):
Step 1: Nitrate <=> Nitrite. Nitrite + Acceptor + H2O <=> Nitrate + Reduced acceptor (R00798, EC 1.7.99.-). Catalysed by nitrate reductase (cytochrome): napA (E5Q53_06655); nitrate reductase (cytochrome), electron transfer subunit: E5Q53_06670.
  Alternative to step 1: Nitrate <=> Nitrite. 2 Ferrocytochrome + Nitrate <=> 2 Ferricytochrome + Nitrite + H2O (R03071, EC 1.9.6.1). Catalysed by nitrate reductase (cytochrome): napA.
Step 2: Nitrite <=> Nitric oxide. Nitric oxide + H2O + Ferricytochrome c <=> Nitrite + Ferrocytochrome c + H+ (R00783, EC 1.7.2.1). Catalysed by nitrite reductase (NO-forming): nirK (E5Q53_04640). Alternatively: Nitric oxide + H2O + Oxidized azurin <=> Nitrite + Reduced azurin + H+ (R00785, EC 1.7.2.1). Catalysed by nitrite reductase (NO-forming): nirK.
Step 3: Nitric oxide <=> Nitrous oxide. Reaction R00294. No gene is listed for this step.
Step 4: Nitrous oxide <=> Nitrogen. Reaction R02804. No gene is listed for this step.

Adenine ribonucleotide degradation, AMP => Urate (module M00958, partly present):
Step 1: AMP <=> IMP. Reaction R00181. No gene is listed for this step.
Step 2: IMP <=> Inosine. IMP + H2O <=> Inosine + Orthophosphate (R01126, EC 3.1.3.5). Catalysed by 5'-nucleotidase: E5Q53_03080; 5'/3'-nucleotidase: surE (E5Q53_04910); 5'-nucleotidase / UDP-sugar diphosphatase: nadN (E5Q53_06910).
Step 3: From the substrate of step 1: AMP <=> Adenosine. AMP + H2O <=> Adenosine + Orthophosphate (R00183, EC 3.1.3.5). Catalysed by 5'-nucleotidase: E5Q53_03080; 5'/3'-nucleotidase: surE; 5'-nucleotidase / UDP-sugar diphosphatase: nadN.
Step 4: Adenosine <=> Inosine. Adenosine + H2O <=> Inosine + Ammonia (R01560, EC 3.5.4.4). Catalysed by purine-nucleoside/S-methyl-5'-thioadenosine phosphorylase / adenosine deaminase: pgeF (E5Q53_02940).
Step 5: Inosine <=> Hypoxanthine. Inosine + Orthophosphate <=> Hypoxanthine + alpha-D-Ribose 1-phosphate (R01863, EC 2.4.2.1). Catalysed by purine-nucleoside phosphorylase: deoD (E5Q53_08900); purine-nucleoside/S-methyl-5'-thioadenosine phosphorylase / adenosine deaminase: pgeF.
Step 6: Hypoxanthine <=> Xanthine. Reaction R01768 or R01769. No gene is listed for this step.
Step 7: Xanthine <=> Urate. Reaction R02103 or R02107. No gene is listed for this step.

Phenylalanine biosynthesis, chorismate => phenylpyruvate => phenylalanine (module M00024, partly present):
Step 1: Chorismate <=> Prephenate (R01715, EC 5.4.99.5). Catalysed by chorismate mutase / prephenate dehydratase: E5Q53_09180; chorismate mutase / prephenate dehydrogenase: tyrA (E5Q53_07615).
Step 2: Prephenate <=> Phenylpyruvate. Prephenate <=> Phenylpyruvate + H2O + CO2 (R01373, EC 4.2.1.51). Catalysed by chorismate mutase / prephenate dehydratase: E5Q53_09180.
Step 3: Phenylpyruvate <=> L-Phenylalanine. L-Phenylalanine + 2-Oxoglutarate <=> Phenylpyruvate + L-Glutamate (R00694, EC 2.6.1.1, 2.6.1.9). Catalysed by aspartate aminotransferase: E5Q53_00385; histidinol-phosphate aminotransferase: hisC, E5Q53_08575.

Tyrosine biosynthesis, chorismate => HPP => tyrosine (module M00025, partly present):
Step 1: Chorismate <=> Prephenate. Reaction R01715 (E5Q53_09180, tyrA), as in step 1 of module M00024.
Step 2: Prephenate <=> 3-(4-Hydroxyphenyl)pyruvate. Prephenate + NAD+ <=> 3-(4-Hydroxyphenyl)pyruvate + CO2 + NADH + H+ (R01728, EC 1.3.1.12). Catalysed by chorismate mutase / prephenate dehydrogenase: tyrA.
Step 3: 3-(4-Hydroxyphenyl)pyruvate <=> L-Tyrosine. L-Tyrosine + 2-Oxoglutarate <=> 3-(4-Hydroxyphenyl)pyruvate + L-Glutamate (R00734, EC 2.6.1.1, 2.6.1.9). Catalysed by aspartate aminotransferase: E5Q53_00385; histidinol-phosphate aminotransferase: hisC, E5Q53_08575.

De novo pyrimidine biosynthesis, glutamine (+ PRPP) => UMP (module M00051, partly present):
Step 1: L-Glutamine <=> Carbamoyl phosphate. Reaction R00575. No gene is listed for this step.
Step 2: Carbamoyl phosphate <=> N-Carbamoyl-L-aspartate. Reaction R01397. No gene is listed for this step.
Step 3: N-Carbamoyl-L-aspartate <=> (S)-Dihydroorotate. Reaction R01993. No gene is listed for this step.
Step 4: (S)-Dihydroorotate <=> Orotate. (S)-Dihydroorotate + Quinone <=> Orotate + Hydroquinone (R01868, EC 1.3.5.2). Catalysed by dihydroorotate dehydrogenase: pyrD (E5Q53_01170).
Step 5: Orotate + 5-Phospho-alpha-D-ribose 1-diphosphate <=> Orotidine 5'-phosphate. Orotidine 5'-phosphate + Diphosphate <=> Orotate + 5-Phospho-alpha-D-ribose 1-diphosphate (R01870, EC 2.4.2.10). Catalysed by orotate phosphoribosyltransferase: pyrE (E5Q53_01450).
Step 6: Orotidine 5'-phosphate <=> UMP. Orotidine 5'-phosphate <=> UMP + CO2 (R00965, EC 4.1.1.23). Catalysed by orotidine-5'-phosphate decarboxylase: pyrF (E5Q53_00215).

C1-unit interconversion, prokaryotes (module M00140, partly present):
Step 1: Tetrahydrofolate <=> 5,10-Methylenetetrahydrofolate. Reaction R00945 (E5Q53_08235), as in step 1 of module M00346.
Step 2: 5,10-Methylenetetrahydrofolate <=> 5,10-Methenyltetrahydrofolate. 5,10-Methylenetetrahydrofolate + NADP+ <=> 5,10-Methenyltetrahydrofolate + NADPH (R01220, EC 1.5.1.5). Catalysed by methylenetetrahydrofolate dehydrogenase (NADP+) / methenyltetrahydrofolate cyclohydrolase: folD (E5Q53_08075).
Step 3: 5,10-Methenyltetrahydrofolate <=> 10-Formyltetrahydrofolate. 5,10-Methenyltetrahydrofolate + H2O <=> 10-Formyltetrahydrofolate + H+ (R01655, EC 3.5.4.9). Catalysed by methylenetetrahydrofolate dehydrogenase (NADP+) / methenyltetrahydrofolate cyclohydrolase: folD.
Step 4: 10-Formyltetrahydrofolate <=> Tetrahydrofolate. Reaction R00943. No gene is listed for this step.

Isoleucine biosynthesis, pyruvate => 2-oxobutanoate (module M00535, partly present):
Step 1: Pyruvate <=> (R)-2-Methylmalate. Reaction R07399. No gene is listed for this step.
Step 2: (R)-2-Methylmalate <=> 2-Methylmaleate. (R)-2-Methylmalate <=> 2-Methylmaleate + H2O (R03896, EC 4.2.1.35). Catalysed by 3-isopropylmalate/(R)-2-methylmalate dehydratase large subunit: leuC; 3-isopropylmalate/(R)-2-methylmalate dehydratase small subunit: leuD.
Step 3: 2-Methylmaleate <=> D-erythro-3-Methylmalate. 2-Methylmaleate + H2O <=> D-erythro-3-Methylmalate (R03898, EC 4.2.1.35). Catalysed by 3-isopropylmalate/(R)-2-methylmalate dehydratase large subunit: leuC; 3-isopropylmalate/(R)-2-methylmalate dehydratase small subunit: leuD.
Step 4: D-erythro-3-Methylmalate <=> 2-Oxobutanoate. 2-Oxobutanoate + CO2 + NADH + H+ <=> D-erythro-3-Methylmalate + NAD+ (R00994, EC 1.1.1.85). Catalysed by 3-isopropylmalate dehydrogenase: leuB.

Cysteine biosynthesis, methionine => cysteine (module M00609, partly present):
Step 1: L-Methionine <=> S-Adenosyl-L-methionine. Orthophosphate + Diphosphate + S-Adenosyl-L-methionine <=> ATP + L-Methionine + H2O (R00177, EC 2.5.1.6). Catalysed by S-adenosylmethionine synthetase: metK (E5Q53_01320).
Step 2: S-Adenosyl-L-methionine <=> S-Adenosyl-L-homocysteine. Reaction R10404. No gene is listed for this step.
Step 3: S-Adenosyl-L-homocysteine <=> S-Ribosyl-L-homocysteine. S-Adenosyl-L-homocysteine + H2O <=> S-Ribosyl-L-homocysteine + Adenine (R00194, EC 3.2.2.9). Catalysed by adenosylhomocysteine nucleosidase: mtnN (E5Q53_04810).
Step 4: S-Ribosyl-L-homocysteine <=> L-Homocysteine. S-Ribosyl-L-homocysteine <=> (S)-4,5-Dihydroxypentane-2,3-dione + L-Homocysteine (R01291, EC 4.4.1.21). Catalysed by S-ribosylhomocysteine lyase: luxS (E5Q53_02210).
Step 5: L-Homocysteine <=> L-Cystathionine. Reaction R10305. No gene is listed for this step.
Step 6: L-Cystathionine <=> L-Cysteine. Reaction R01001. No gene is listed for this step.

C10-C20 isoprenoid biosynthesis, bacteria (module M00364, partly present):
Step 1: Dimethylallyl diphosphate + Isopentenyl diphosphate <=> Geranyl diphosphate. Dimethylallyl diphosphate + Isopentenyl diphosphate <=> Diphosphate + Geranyl diphosphate (R01658, EC 2.5.1.1). Catalysed by farnesyl diphosphate synthase: ispA (E5Q53_09265).
Step 2: Geranyl diphosphate + Isopentenyl diphosphate <=> trans,trans-Farnesyl diphosphate. Geranyl diphosphate + Isopentenyl diphosphate <=> Diphosphate + trans,trans-Farnesyl diphosphate (R02003, EC 2.5.1.10). Catalysed by farnesyl diphosphate synthase: ispA.
Step 3: trans,trans-Farnesyl diphosphate + Isopentenyl diphosphate <=> Geranylgeranyl diphosphate. Reaction R02061. No gene is listed for this step.

Guanine ribonucleotide degradation, GMP => Urate (module M00959, partly present):
Step 1: GMP <=> Guanosine. GMP + H2O <=> Guanosine + Orthophosphate (R01227, EC 3.1.3.5). Catalysed by 5'-nucleotidase: E5Q53_03080; 5'/3'-nucleotidase: surE; 5'-nucleotidase / UDP-sugar diphosphatase: nadN.
Step 2: Guanosine <=> Guanine. Guanosine + Orthophosphate <=> Guanine + alpha-D-Ribose 1-phosphate (R02147, EC 2.4.2.1). Catalysed by purine-nucleoside phosphorylase: deoD; purine-nucleoside/S-methyl-5'-thioadenosine phosphorylase / adenosine deaminase: pgeF.
Step 3: Guanine <=> Xanthine. Reaction R01676. No gene is listed for this step.
Step 4: Xanthine <=> Urate. Reaction R02103 or R02107. No gene is listed for this step.

GDP-DDmanHep biosynthesis, sedoheptulose-7P => GDP-DDmanHep (module M01028, partly present):
Step 1: Sedoheptulose 7-phosphate <=> D-glycero-alpha-D-manno-Heptose 7-phosphate (R09769, EC 5.3.1.28). Catalysed by D-sedoheptulose 7-phosphate isomerase: lpcA.
Step 2: D-glycero-alpha-D-manno-Heptose 7-phosphate <=> D-glycero-alpha-D-manno-Heptose 1,7-bisphosphate. Reaction R09770. No gene is listed for this step.
Step 3: D-glycero-alpha-D-manno-Heptose 1,7-bisphosphate <=> D-glycero-alpha-D-manno-Heptose 1-phosphate. D-glycero-alpha-D-manno-Heptose 1,7-bisphosphate + H2O <=> D-glycero-alpha-D-manno-Heptose 1-phosphate + Orthophosphate (R09771, EC 3.1.3.83). Catalysed by D-glycero-D-manno-heptose 1,7-bisphosphate phosphatase: gmhB.
Step 4: D-glycero-alpha-D-manno-Heptose 1-phosphate <=> GDP-D-glycero-alpha-D-manno-heptose. Reaction R09772. No gene is listed for this step.

Further reactions:
  3-Oxopropanoate <=> 3-Hydroxypropanoate. 3-Hydroxypropanoate + NADP+ <=> 3-Oxopropanoate + NADPH + H+ (R09289, EC 1.1.1.-). Catalysed by 3-hydroxy acid dehydrogenase / malonic semialdehyde reductase: E5Q53_01605.
  3-Hydroxypropionyl-CoA <=> Propenoyl-CoA. 3-Hydroxypropionyl-CoA <=> Propenoyl-CoA + H2O (R03045, EC 4.2.1.17). Catalysed by 3-hydroxyacyl-CoA dehydrogenase / enoyl-CoA hydratase / 3-hydroxybutyryl-CoA epimerase: E5Q53_02760.
  Acetaldehyde <=> Acetyl-CoA. Acetaldehyde + CoA + NAD+ <=> Acetyl-CoA + NADH + H+ (R00228, EC 1.2.1.10). Catalysed by acetaldehyde dehydrogenase / alcohol dehydrogenase: adhE (E5Q53_07335).
  3-Oxo-OPC8-CoA <=> OPC6-CoA. OPC6-CoA + Acetyl-CoA <=> CoA + 3-Oxo-OPC8-CoA (R07891, EC 2.3.1.16). Catalysed by acetyl-CoA acyltransferase: E5Q53_02755.
  3-Oxo-OPC6-CoA <=> OPC4-CoA. OPC4-CoA + Acetyl-CoA <=> CoA + 3-Oxo-OPC6-CoA (R07895, EC 2.3.1.16). Catalysed by acetyl-CoA acyltransferase: E5Q53_02755.
  3-Oxo-OPC4-CoA <=> (+)-7-Isojasmonic acid CoA. (+)-7-Isojasmonic acid CoA + Acetyl-CoA <=> CoA + 3-Oxo-OPC4-CoA (R07899, EC 2.3.1.16). Catalysed by acetyl-CoA acyltransferase: E5Q53_02755.
  2-Oxoglutarate <=> L-Glutamate. L-Glutamate + NADP+ + H2O <=> 2-Oxoglutarate + Ammonia + NADPH + H+ (R00248, EC 1.4.1.4). Catalysed by glutamate dehydrogenase (NADP+): E5Q53_03185.
  D-Erythrose 4-phosphate + Glycerone phosphate <=> Sedoheptulose 1,7-bisphosphate. Sedoheptulose 1,7-bisphosphate <=> Glycerone phosphate + D-Erythrose 4-phosphate (R01829, EC 4.1.2.13). Catalysed by fructose-bisphosphate aldolase, class II: fbaA.
  5'-Methylthioadenosine <=> 5-Methylthio-D-ribose. 5'-Methylthioadenosine + H2O <=> Adenine + 5-Methylthio-D-ribose (R01401, EC 3.2.2.9). Catalysed by adenosylhomocysteine nucleosidase: mtnN.
  5'-Methylthioadenosine <=> S-Methyl-5-thio-D-ribose 1-phosphate. 5'-Methylthioadenosine + Orthophosphate <=> Adenine + S-Methyl-5-thio-D-ribose 1-phosphate (R01402, EC 2.4.2.28). Catalysed by purine-nucleoside/S-methyl-5'-thioadenosine phosphorylase / adenosine deaminase: pgeF.
  Uroporphyrinogen III <=> Precorrin 2. 2 S-Adenosyl-L-methionine + Uroporphyrinogen III <=> 2 S-Adenosyl-L-homocysteine + Precorrin 2 (R03194, EC 2.1.1.107). Catalysed by uroporphyrin-III C-methyltransferase: E5Q53_08050.
  (5S,6S)-6-Amino-5-hydroxycyclohexa-1,3-diene-1-carboxylate <=> (1R,6S)-6-Amino-5-oxocyclohex-2-ene-1-carboxylate (R09707, EC 5.3.3.17). Catalysed by trans-2,3-dihydro-3-hydroxyanthranilate isomerase: E5Q53_05815.
  2-Phosphoglycolate <=> Glycolate. 2-Phosphoglycolate + H2O <=> Glycolate + Orthophosphate (R01334, EC 3.1.3.18). Catalysed by phosphoglycolate phosphatase: E5Q53_05045.
  Glycine <=> Ammonia. Glycine + Tetrahydrofolate + NAD+ <=> 5,10-Methylenetetrahydrofolate + Ammonia + CO2 + NADH + H+ (R01221, EC 1.4.1.27). Catalysed by dihydrolipoyl dehydrogenase: lpdA.
  Uridine <=> alpha-D-Ribose 1-phosphate. Uridine + Orthophosphate <=> Uracil + alpha-D-Ribose 1-phosphate (R01876, EC 2.4.2.3). Catalysed by uridine phosphorylase: E5Q53_08935.
  D-Ribulose 1-phosphate <=> Glycerone phosphate. D-Ribulose 1-phosphate <=> Glycerone phosphate + Glycolaldehyde (R12696, EC 4.1.2.17). Catalysed by L-fuculose-phosphate aldolase: fucA (E5Q53_06050).
  Adenylyl-[sulfur-carrier protein] <=> Thiocarboxy-[sulfur-carrier protein]. [Enzyme]-S-sulfanylcysteine + Adenylyl-[sulfur-carrier protein] + Reduced acceptor <=> AMP + Thiocarboxy-[sulfur-carrier protein] + [Enzyme]-cysteine + Acceptor (R07461, EC 2.8.1.4). Catalysed by tRNA uracil 4-sulfurtransferase: thiI (E5Q53_08225).
  4-Amino-5-hydroxymethyl-2-methylpyrimidine diphosphate + 2-(2-Carboxy-4-methylthiazol-5-yl)ethyl phosphate <=> Thiamin monophosphate. 4-Amino-5-hydroxymethyl-2-methylpyrimidine diphosphate + 2-(2-Carboxy-4-methylthiazol-5-yl)ethyl phosphate <=> Thiamin monophosphate + Diphosphate + CO2 (R10712, EC 2.5.1.3). Catalysed by thiamine-phosphate pyrophosphorylase: E5Q53_09015.
  5-Carboxy-2-pentenoyl-CoA <=> (3S)-3-Hydroxyadipyl-CoA. 5-Carboxy-2-pentenoyl-CoA + H2O <=> (3S)-3-Hydroxyadipyl-CoA (R06942, EC 4.2.1.17). Catalysed by 3-hydroxyacyl-CoA dehydrogenase / enoyl-CoA hydratase / 3-hydroxybutyryl-CoA epimerase: E5Q53_02760.
  (3S)-3-Hydroxyadipyl-CoA <=> 3-Oxoadipyl-CoA. (3S)-3-Hydroxyadipyl-CoA + NAD+ <=> 3-Oxoadipyl-CoA + NADH + H+ (R06941, EC 1.1.1.35). Catalysed by 3-hydroxyacyl-CoA dehydrogenase / enoyl-CoA hydratase / 3-hydroxybutyryl-CoA epimerase: E5Q53_02760.
  3-Oxoadipyl-CoA <=> Succinyl-CoA. Succinyl-CoA + Acetyl-CoA <=> CoA + 3-Oxoadipyl-CoA (R00829, EC 2.3.1.16). Catalysed by acetyl-CoA acyltransferase: E5Q53_02755.
  Coproporphyrin III <=> Fe-coproporphyrin III. Fe-coproporphyrin III + 2 H+ <=> Coproporphyrin III + Fe2+ (R11329, EC 4.99.1.9). Catalysed by protoporphyrin/coproporphyrin ferrochelatase: E5Q53_04615.
  Nicotinate D-ribonucleotide <=> Deamino-NAD+. ATP + Nicotinate D-ribonucleotide <=> Diphosphate + Deamino-NAD+ (R03005, EC 2.7.7.1). Catalysed by HTH-type transcriptional regulator, transcriptional repressor of NAD biosynthesis genes: nadR (E5Q53_03810).
  L-Leucine <=> 4-Methyl-2-oxopentanoate. L-Leucine + 2-Oxoglutarate <=> 4-Methyl-2-oxopentanoate + L-Glutamate (R01090, EC 2.6.1.42). Catalysed by branched-chain amino acid aminotransferase: E5Q53_06800.
  D-Mannose 6-phosphate <=> D-Mannose 1-phosphate (R01818, EC 5.4.2.8). Catalysed by phosphomannomutase: E5Q53_06030.
  Oxaloacetate <=> L-Aspartate. L-Aspartate + 2-Oxoglutarate <=> Oxaloacetate + L-Glutamate (R00355, EC 2.6.1.1). Catalysed by aspartate aminotransferase: E5Q53_00385.
  Pyruvate <=> L-Alanine. L-Alanine + 2-Oxoglutarate <=> Pyruvate + L-Glutamate (R00258, EC 2.6.1.2). Catalysed by alanine-synthesizing transaminase: E5Q53_02485.
  N-Acetyl-L-citrulline <=> L-Citrulline. N-Acetyl-L-citrulline + H2O <=> Acetate + L-Citrulline (R09107, EC 3.5.1.16). Catalysed by acetylornithine deacetylase: argE.
  Anthraniloyl-CoA <=> 2-Methylquinolin-4-ol. Anthraniloyl-CoA + 2 Malonyl-CoA <=> 2-Methylquinolin-4-ol + 3 CO2 + 3 CoA (R12049, EC 2.3.1.-). Catalysed by acyl carrier protein: acpP (E5Q53_07225).
  Indoleglycerol phosphate <=> Indole. Indoleglycerol phosphate <=> Indole + D-Glyceraldehyde 3-phosphate (R02340, EC 4.2.1.20). Catalysed by tryptophan synthase alpha chain: trpA; tryptophan synthase beta chain: trpB.
  5,10-Methylenetetrahydrofolate <=> 5-Methyltetrahydrofolate. 5-Methyltetrahydrofolate + NAD+ <=> 5,10-Methylenetetrahydrofolate + NADH + H+ (R07168, EC 1.5.1.54). Catalysed by methylenetetrahydrofolate reductase (NADH): metF (E5Q53_09075).
  2-Oxo-3-hydroxy-4-phosphobutanoate <=> O-Phospho-4-hydroxy-L-threonine. O-Phospho-4-hydroxy-L-threonine + 2-Oxoglutarate <=> 2-Oxo-3-hydroxy-4-phosphobutanoate + L-Glutamate (R05085, EC 2.6.1.52). Catalysed by phosphoserine aminotransferase: serC.
  2-Dehydro-3-deoxy-6-phospho-D-gluconate <=> D-Glyceraldehyde 3-phosphate + Pyruvate (R05605, EC 4.1.2.14). Catalysed by 2-dehydro-3-deoxyphosphogluconate aldolase / (4S)-4-hydroxy-2-oxoglutarate aldolase: E5Q53_03380.
  Thiamin monophosphate <=> Thiamine. Thiamin monophosphate + H2O <=> Thiamine + Orthophosphate (R02135, EC 3.1.3.100). Catalysed by ribosome biogenesis GTPase / thiamine phosphate phosphatase: rsgA (E5Q53_07360).
  UDP-N-acetyl-alpha-D-glucosamine <=> UDP-2-acetamido-4-dehydro-2,6-dideoxyglucose. UDP-N-acetyl-alpha-D-glucosamine <=> UDP-2-acetamido-4-dehydro-2,6-dideoxyglucose + H2O (R10266, EC 4.2.1.135). Catalysed by UDP-N-acetylglucosamine 4,6-dehydratase: E5Q53_04945.
  L-Threonine <=> 2-Oxobutanoate. L-Threonine <=> 2-Oxobutanoate + Ammonia (R00996, EC 4.3.1.19). Catalysed by threonine dehydratase: ilvA (E5Q53_04375).
  7,8-Dihydroneopterin 3'-triphosphate <=> 6-Pyruvoyltetrahydropterin. 7,8-Dihydroneopterin 3'-triphosphate <=> 6-Pyruvoyltetrahydropterin + Triphosphate (R04286, EC 4.2.3.12). Catalysed by 6-pyruvoyltetrahydropterin/6-carboxytetrahydropterin synthase: queD.
  N-Acetyl-D-mannosamine <=> N-Acetyl-D-mannosamine 6-phosphate. ATP + N-Acetyl-D-mannosamine <=> ADP + N-Acetyl-D-mannosamine 6-phosphate (R02705, EC 2.7.1.60). Catalysed by N-acylmannosamine kinase: E5Q53_09420.
  N-Acetylneuraminate <=> CMP-N-acetylneuraminate. CTP + N-Acetylneuraminate <=> Diphosphate + CMP-N-acetylneuraminate (R01117, EC 2.7.7.43). Catalysed by N-acylneuraminate cytidylyltransferase: E5Q53_08230.
  Ammonia <=> L-Glutamine. ATP + L-Glutamate + Ammonia <=> ADP + Orthophosphate + L-Glutamine (R00253, EC 6.3.1.2). Catalysed by glutamine synthetase: glnA (E5Q53_06170).
  (2R)-3-Sulfolactate <=> 3-Sulfopyruvate. (2R)-3-Sulfolactate + NAD+ <=> 3-Sulfopyruvate + NADH + H+ (R07136, EC 1.1.1.37). Catalysed by malate dehydrogenase: mdh.
  L-Aspartate 4-semialdehyde <=> L-2,4-Diaminobutanoate. L-Glutamate + L-Aspartate 4-semialdehyde <=> 2-Oxoglutarate + L-2,4-Diaminobutanoate (R06977, EC 2.6.1.76). Catalysed by diaminobutyrate-2-oxoglutarate transaminase: E5Q53_06940.
  O-Phospho-L-homoserine <=> L-Threonine. O-Phospho-L-homoserine + H2O <=> L-Threonine + Orthophosphate (R01466, EC 4.2.3.1). Catalysed by threonine synthase: thrC (E5Q53_07085).
  Ascorbate <=> L-Ascorbate 6-phosphate. Protein N(pi)-phospho-L-histidine + Ascorbate <=> Protein histidine + L-Ascorbate 6-phosphate (R07671, EC 2.7.1.194). Catalysed by ascorbate PTS system EIIA or EIIAB component: E5Q53_05860; ascorbate PTS system EIIB component: E5Q53_05855.
  L-Serine <=> Pyruvate. L-Serine <=> Pyruvate + Ammonia (R00220, EC 4.3.1.17, 4.3.1.19). Catalysed by L-serine dehydratase: E5Q53_02150; threonine dehydratase: ilvA.
  8-Amino-7-(carboxyamino)nonanoate <=> Dethiobiotin. 8-Amino-7-(carboxyamino)nonanoate + ATP <=> Dethiobiotin + ADP + Orthophosphate (R12934, EC 6.3.3.3). Catalysed by dethiobiotin synthetase: bioD.
  Decaprenol phosphate + UDP-N-acetyl-D-glucosamine <=> GlcNAc-pyrophosphoryldecaprenol. UDP-N-acetyl-D-glucosamine + Decaprenol phosphate <=> UMP + GlcNAc-pyrophosphoryldecaprenol (R12075, EC 2.7.8.35). Catalysed by UDP-GlcNAc:undecaprenyl-phosphate/decaprenyl-phosphate GlcNAc-1-phosphate transferase: E5Q53_04860.
  1D-myo-Inositol 3-phosphate <=> myo-Inositol. 1D-myo-Inositol 3-phosphate + H2O <=> myo-Inositol + Orthophosphate (R01187, EC 3.1.3.25). Catalysed by myo-inositol-1(or 4)-monophosphatase: suhB (E5Q53_09165).
  (S)-Malate <=> Pyruvate + CO2. (S)-Malate + NADP+ <=> Pyruvate + CO2 + NADPH + H+ (R00216, EC 1.1.1.40). Catalysed by malate dehydrogenase (oxaloacetate-decarboxylating)(NADP+): E5Q53_09045.
  Sulfite <=> Hydrogen sulfide. Hydrogen sulfide + 3 NADP+ + 3 H2O <=> Sulfite + 3 NADPH + 3 H+ (R00858, EC 1.8.1.2). Catalysed by sulfite reductase (NADPH) flavoprotein alpha-component: E5Q53_04000.
  Dihydrolipoylprotein <=> Lipoylprotein. Dihydrolipoylprotein + NAD+ <=> Lipoylprotein + NADH + H+ (R03815, EC 1.8.1.4). Catalysed by dihydrolipoyl dehydrogenase: lpdA.
  sn-Glycerol 3-phosphate <=> 1-Acyl-sn-glycerol 3-phosphate. sn-Glycerol 3-phosphate + Acyl-CoA <=> 1-Acyl-sn-glycerol 3-phosphate + CoA (R00851, EC 2.3.1.15). Catalysed by glycerol-3-phosphate O-acyltransferase: plsB (E5Q53_02910).
  1-Acyl-sn-glycerol 3-phosphate <=> Phosphatidate. Phosphatidate + CoA <=> 1-Acyl-sn-glycerol 3-phosphate + Acyl-CoA (R02241, EC 2.3.1.51). Catalysed by 1-acyl-sn-glycerol-3-phosphate acyltransferase: E5Q53_04695.
  (S)-1-Pyrroline-5-carboxylate <=> L-Proline. L-Proline + NAD+ <=> (S)-1-Pyrroline-5-carboxylate + NADH + H+ (R01248, EC 1.5.1.2). Catalysed by pyrroline-5-carboxylate reductase: E5Q53_02100.
  1,6-Anhydro-N-acetyl-beta-muramate <=> N-Acetylmuramic acid 6-phosphate. ATP + 1,6-Anhydro-N-acetyl-beta-muramate + H2O <=> ADP + N-Acetylmuramic acid 6-phosphate (R12755, EC 2.7.1.170). Catalysed by anhydro-N-acetylmuramic acid kinase: E5Q53_04230.
  L-Arogenate <=> L-Phenylalanine. L-Arogenate <=> L-Phenylalanine + H2O + CO2 (R00691, EC 4.2.1.51). Catalysed by chorismate mutase / prephenate dehydratase: E5Q53_09180.
  N-Acetyl-D-glucosamine <=> N-Acetyl-D-glucosamine 6-phosphate. ATP + N-Acetyl-D-glucosamine <=> ADP + N-Acetyl-D-glucosamine 6-phosphate (R01201, EC 2.7.1.59). Catalysed by N-acetylglucosamine kinase: nagK (E5Q53_08030).
  Nitrite <=> Ammonia. Ammonia + 2 H2O + 6 Ferricytochrome c <=> Nitrite + 6 Ferrocytochrome c + 6 H+ (R05712, EC 1.7.2.2). Catalysed by nitrite reductase (cytochrome c-552): nrfA (E5Q53_03040).
  Starch <=> D-Glucose 1-phosphate. Starch + Orthophosphate <=> Amylose + D-Glucose 1-phosphate (R02111, EC 2.4.1.1). Catalysed by glycogen phosphorylase: E5Q53_02835, glgP (E5Q53_10165); 4-alpha-glucanotransferase: malQ (E5Q53_08365); glycogen debranching enzyme: E5Q53_02820.
  Hexadecanoic acid <=> Palmitoyl-CoA. ATP + Hexadecanoic acid + CoA <=> AMP + Palmitoyl-CoA + Diphosphate (R01280, EC 6.2.1.3). Catalysed by long-chain-fatty-acid---CoA ligase: E5Q53_08730, fadD (E5Q53_09380).
  D-Ribose 5-phosphate <=> 5-Phospho-alpha-D-ribose 1-diphosphate. ATP + D-Ribose 5-phosphate <=> AMP + 5-Phospho-alpha-D-ribose 1-diphosphate (R01049, EC 2.7.6.1). Catalysed by ribose-phosphate pyrophosphokinase: E5Q53_01175.
  2-Oxoadipate <=> Glutaryl-CoA. 2-Oxoadipate + CoA + NAD+ <=> Glutaryl-CoA + CO2 + NADH + H+ (R01933, EC 1.2.1.-). Catalysed by dihydrolipoyl dehydrogenase: lpdA; 2-oxoglutarate dehydrogenase E2 component (dihydrolipoamide succinyltransferase): odhB.
  Malonyl-[acyl-carrier protein] + Hexadecanoyl-[acp] <=> 3-Oxostearoyl-[acp]. Hexadecanoyl-[acp] + Malonyl-[acyl-carrier protein] <=> 3-Oxostearoyl-[acp] + Acyl-carrier protein + CO2 (R07762, EC 2.3.1.41). Catalysed by 3-oxoacyl-[acyl-carrier-protein] synthase I: fabB.
  3-Oxostearoyl-[acp] <=> (3R)-3-Hydroxyoctadecanoyl-[acyl-carrier protein]. 3-Oxostearoyl-[acp] + NADPH + H+ <=> (3R)-3-Hydroxyoctadecanoyl-[acyl-carrier protein] + NADP+ (R07763, EC 1.1.1.100). Catalysed by 3-oxoacyl-[acyl-carrier protein] reductase: fabG.
  (3R)-3-Hydroxyoctadecanoyl-[acyl-carrier protein] <=> (2E)-Octadecenoyl-[acp]. (3R)-3-Hydroxyoctadecanoyl-[acyl-carrier protein] <=> (2E)-Octadecenoyl-[acp] + H2O (R07764, EC 2.3.1.-, 4.2.1.-). Catalysed by 3-hydroxyacyl-[acyl-carrier-protein] dehydratase: fabZ.
  (2E)-Octadecenoyl-[acp] <=> Octadecanoyl-[acyl-carrier protein]. (2E)-Octadecenoyl-[acp] + NADH + H+ <=> Octadecanoyl-[acyl-carrier protein] + NAD+ (R07765, EC 1.3.1.9). Catalysed by enoyl-[acyl-carrier protein] reductase I: fabI.
  Retinol <=> Retinal. Retinol + NAD+ <=> Retinal + NADH + H+ (R02124, EC 1.1.1.1). Catalysed by S-(hydroxymethyl)glutathione dehydrogenase / alcohol dehydrogenase: E5Q53_10180.
  CoA <=> Acyl-carrier protein. CoA + Apo-[acyl-carrier protein] <=> Adenosine 3',5'-bisphosphate + Acyl-carrier protein (R01625, EC 2.7.8.-). Catalysed by 4'-phosphopantetheinyl transferase: E5Q53_04275.
  Pantetheine 4'-phosphate <=> Dephospho-CoA. Dephospho-CoA + H2O <=> Pantetheine 4'-phosphate + AMP (R03036, EC 3.6.1.9). Catalysed by nucleoside triphosphate diphosphatase: mazG (E5Q53_00180).
  (S)-3-Hydroxybutanoyl-CoA <=> (R)-3-Hydroxybutanoyl-CoA (R03276, EC 5.1.2.3). Catalysed by 3-hydroxyacyl-CoA dehydrogenase / enoyl-CoA hydratase / 3-hydroxybutyryl-CoA epimerase: E5Q53_02760.
